One subsystem of Lactobacillus johnsonii strain UMNLJ22 (Tjmoutinho/Lactobacillus), a genome-scale metabolic model of Lactobacillus johnsonii: 9 reactions and 8 genes.
The model file names no subsystems; reactions are grouped by the subsystem or pathway that their identifiers have in BiGG, VMH, KEGG or MetaCyc, so a group may be only a fragment of its pathway.

1. alpha,alpha-Trehalose:orthophosphate beta-D-glucosyltransferase, EC 2.4.1.64
   Phosphate + TRHL <-> D-Glucose + beta-D-Glucose 1-phosphate  (cytosol)
   Genes: 33959_._306_._peg_._713

2. Maltose:phosphate 1-beta-D-glucosyltransferase, EC 2.4.1.8
   Phosphate + Maltose <-> D-Glucose + beta-D-Glucose 1-phosphate  (cytosol)
   Genes: 33959_._306_._peg_._713

3. Maltodextrin glucosidase (maltotriose), EC 2.4.1.8, 3.2.1.20
   H2O + Amylotriose <-> D-Glucose + Maltose  (cytosol)
   Genes: 33959_._306_._peg_._711

4. maltose glucohydrolase, EC 3.2.1.20
   H2O + Maltose -> 2 D-Glucose  (cytosol)
   Genes: 33959_._306_._peg_._711 or 33959_._306_._peg_._238

5. beta-D-Glucose 1-phosphate 1,6-phosphomutase, EC 5.4.2.6
   beta-D-Glucose 1-phosphate <-> beta-D-Glucose 6-phosphate  (cytosol)
   Genes: 33959_._306_._peg_._714 or 33959_._306_._peg_._714

6. cellobiose glucohydrolase, EC 3.2.1.21
   H2O + CELB -> 2 beta-D-Glucose  (cytosol)
   Genes: 33959_._306_._peg_._694 or 33959_._306_._peg_._912

7. cellobiose glucohydrolase, EC 3.2.1.21, 3.2.1.74
   H2O + CELB -> 2 D-Glucose  (cytosol)
   Genes: 33959_._306_._peg_._694 or 33959_._306_._peg_._912

8. sucrose:phosphate alpha-D-glucosyltransferase, EC 2.4.1.7
   Phosphate + Sucrose <-> D-Fructose + Glucose-1-phosphate  (cytosol)
   Genes: 33959_._306_._peg_._765

9. 3-phospho-D-glyceroyl-phosphate:alpha-D-glucose-1-phosphate 6-phosphotransferase, EC 2.7.1.106
   H+ + Glucose-1-phosphate + 1,3-Bisphospho-D-glycerate <-> 3-Phosphoglycerate + alpha-D-glucose-1,6-biphosphate  (cytosol)
   Genes: 33959_._306_._peg_._1543

Subsystem: Starch and sucrose metabolism